Transport, periplasmatic in Escherichia coli KTE189 (part 3 of 6)
Subsystem of AGORA2 Escherichia coli KTE189, a genome-scale metabolic model of Escherichia coli KTE189, version 2.01. It holds 1138 reactions.

- crotonobetaine [cytosol] => crotonobetaine [periplasm]. Crotonobetaine transport, periplasmatic, no gene assigned.
- Cu2+ [extracellular space] <=> Cu2+ [periplasm]. Cu2+ diffusion extracellular to periplasm, no gene assigned.
- ATP [cytosol] + Cu2+ [periplasm] + H2O [cytosol] => ADP [cytosol] + Cu2+ [cytosol] + H+ [cytosol] + phosphate [cytosol]. Copper transport via ABC system, periplasmatic, no gene assigned.
- ATP [cytosol] + Cu2+ [cytosol] + H2O [cytosol] => ADP [cytosol] + Cu2+ [periplasm] + H+ [cytosol] + phosphate [cytosol]. Copper export via ATPase, periplasmatic, no gene assigned.
- cerivastatin-M1-glucuronide [extracellular space] <=> cerivastatin-M1-glucuronide [periplasm]. cerivastatin-M1-glucuronide diffusion extracellular to periplasm, no gene assigned.
- cerivastatin-M1-glucuronide [periplasm] + H+ [periplasm] => cerivastatin-M1-glucuronide [cytosol] + H+ [cytosol]. Glucuronate transport in via proton symport cerivastatin-M1-glucuronide, periplasmatic, no gene assigned.
- cerivastatin-M23-glucuronide [extracellular space] <=> cerivastatin-M23-glucuronide [periplasm]. cerivastatin-M23-glucuronide diffusion extracellular to periplasm, no gene assigned.
- cerivastatin-M23-glucuronide [periplasm] + H+ [periplasm] => cerivastatin-M23-glucuronide [cytosol] + H+ [cytosol]. Glucuronate transport in via proton symport cerivastatin-M23-glucuronide, periplasmatic, no gene assigned.
- Cytidine [extracellular space] <=> Cytidine [periplasm]. Cytidine diffusion extracellular to periplasm, no gene assigned.
- Cytidine [periplasm] + H+ [periplasm] <=> Cytidine [cytosol] + H+ [cytosol]. Cytidine Transport in via Proton Symport, Reversible, periplasmatic, no gene assigned.
- Deaminated Amiodarone Glucuronide (M14) [extracellular space] <=> Deaminated Amiodarone Glucuronide (M14) [periplasm]. Deaminated Amiodarone Glucuronide (M14) diffusion extracellular to periplasm, no gene assigned.
- Deaminated Amiodarone Glucuronide (M14) [periplasm] + H+ [periplasm] => Deaminated Amiodarone Glucuronide (M14) [cytosol] + H+ [cytosol]. Glucuronate transport in via proton symport Deaminated Amiodarone Glucuronide (M14), periplasmatic, no gene assigned.
- Deaminated Amiodarone (M5) [cytosol] => Deaminated Amiodarone (M5) [periplasm]. beta-glucuronidase reaction product export Deaminated Amiodarone (M5), periplasmatic, no gene assigned.
- Deaminated Amiodarone (M5) [extracellular space] <=> Deaminated Amiodarone (M5) [periplasm]. Deaminated Amiodarone (M5) diffusion extracellular to periplasm, no gene assigned.
- 2-deoxyadenosine [extracellular space] <=> 2-deoxyadenosine [periplasm]. 2-deoxyadenosine diffusion extracellular to periplasm, no gene assigned.
- 2-deoxyadenosine [periplasm] + H+ [periplasm] <=> 2-deoxyadenosine [cytosol] + H+ [cytosol]. deoxyadenosine transport in via proton symport reversible, periplasmatic, no gene assigned.
- Diclofenac Acyl Glucuronide [extracellular space] <=> Diclofenac Acyl Glucuronide [periplasm]. Diclofenac Acyl Glucuronide diffusion extracellular to periplasm, no gene assigned.
- Diclofenac Acyl Glucuronide [periplasm] + H+ [periplasm] => Diclofenac Acyl Glucuronide [cytosol] + H+ [cytosol]. Glucuronate transport in via proton symport Diclofenac Acyl Glucuronide, periplasmatic, no gene assigned.
- Diclofenac [cytosol] => Diclofenac [periplasm]. beta-glucuronidase reaction product export Diclofenac, periplasmatic, no gene assigned.
- Diclofenac [extracellular space] <=> Diclofenac [periplasm]. Diclofenac diffusion extracellular to periplasm, no gene assigned.
- deoxycholic acid [extracellular space] <=> deoxycholic acid [periplasm]. deoxycholic acid diffusion extracellular to periplasm, no gene assigned.
- Deoxycytidine [extracellular space] <=> Deoxycytidine [periplasm]. Deoxycytidine diffusion extracellular to periplasm, no gene assigned.
- Deoxycytidine [periplasm] + H+ [periplasm] <=> Deoxycytidine [cytosol] + H+ [cytosol]. deoxycytidine transport in via proton symport reversible, periplasmatic, no gene assigned.
- Di-N-Desethylamiodarone Glucuronide Conjugate (DDEA_Glc) [extracellular space] <=> Di-N-Desethylamiodarone Glucuronide Conjugate (DDEA_Glc) [periplasm]. Di-N-Desethylamiodarone Glucuronide Conjugate (DDEA_Glc)  diffusion extracellular to periplasm, no gene assigned.
- Di-N-Desethylamiodarone Glucuronide Conjugate (DDEA_Glc) [periplasm] + H+ [periplasm] => Di-N-Desethylamiodarone Glucuronide Conjugate (DDEA_Glc) [cytosol] + H+ [cytosol]. Glucuronate transport in via proton symport Di-N-Desethylamiodarone Glucuronide Conjugate (DDEA_Glc), periplasmatic, no gene assigned.
- Di-N-Desethylamiodarone (DDEA) [cytosol] => Di-N-Desethylamiodarone (DDEA) [periplasm]. beta-glucuronidase reaction product export Di-N-Desethylamiodarone (DDEA), periplasmatic, no gene assigned.
- Di-N-Desethylamiodarone (DDEA) [extracellular space] <=> Di-N-Desethylamiodarone (DDEA) [periplasm]. Di-N-Desethylamiodarone (DDEA)  diffusion extracellular to periplasm, no gene assigned.
- Desmethylastemozole Glucuronide [extracellular space] <=> Desmethylastemozole Glucuronide [periplasm]. Desmethylastemozole Glucuronide diffusion extracellular to periplasm, no gene assigned.
- Desmethylastemozole Glucuronide [periplasm] + H+ [periplasm] => Desmethylastemozole Glucuronide [cytosol] + H+ [cytosol]. Glucuronate transport in via proton symport Desmethylastemozole Glucuronide, periplasmatic, no gene assigned.
- Desmethylastemizole [cytosol] => Desmethylastemizole [periplasm]. beta-glucuronidase reaction product export Desmethylastemizole, periplasmatic, no gene assigned.
- Desmethylastemizole [extracellular space] <=> Desmethylastemizole [periplasm]. Desmethylastemizole diffusion extracellular to periplasm, no gene assigned.
- Gemcitabine [extracellular space] <=> Gemcitabine [periplasm]. Gemcitabine diffusion extracellular to periplasm, no gene assigned.
- Gemcitabine + H2O + H+ => 2,2-Difluorodeoxyuridine + Ammonium in the periplasm. Cytidine Deaminase (Gemcitabine), periplasmatic, no gene assigned.
- 2,2-Difluorodeoxyuridine [extracellular space] <=> 2,2-Difluorodeoxyuridine [periplasm]. 2,2-Difluorodeoxyuridine diffusion extracellular to periplasm, no gene assigned.
- glycochenodeoxycholate [extracellular space] <=> glycochenodeoxycholate [periplasm]. glycochenodeoxycholate diffusion extracellular to periplasm, no gene assigned.
- Deoxyguanosine [extracellular space] <=> Deoxyguanosine [periplasm]. Deoxyguanosine diffusion extracellular to periplasm, no gene assigned.
- Deoxyguanosine [periplasm] + H+ [periplasm] => Deoxyguanosine [cytosol] + H+ [cytosol]. deoxyguanosine transport in via proton symport, periplasmatic, no gene assigned.
- 5,6-Dihydro-5-fluorouracil [extracellular space] <=> 5,6-Dihydro-5-fluorouracil [periplasm]. 5,6-Dihydro-5-fluorouracil diffusion extracellular to periplasm, no gene assigned.
- 5,6-Dihydro-5-fluorouracil [periplasm] <=> 5,6-Dihydro-5-fluorouracil [cytosol]. 5,6-Dihydro 5-Fluoro Uracil Transport via Faciliated Diffusion, periplasmatic, no gene assigned.
- Digoxin 16-Glucuronide [extracellular space] <=> Digoxin 16-Glucuronide [periplasm]. Digoxin 16-Glucuronide diffusion extracellular to periplasm, no gene assigned.
- Digoxin 16-Glucuronide [periplasm] + H+ [periplasm] => Digoxin 16-Glucuronide [cytosol] + H+ [cytosol]. Glucuronate transport in via proton symport Digoxin 16-Glucuronide, periplasmatic, no gene assigned.
- Digoxin [cytosol] => Digoxin [periplasm]. beta-glucuronidase reaction product export Digoxin, periplasmatic, no gene assigned.
- Digoxin [extracellular space] <=> Digoxin [periplasm]. Digoxin diffusion extracellular to periplasm, no gene assigned.
- Deoxyinosine [extracellular space] <=> Deoxyinosine [periplasm]. Deoxyinosine diffusion extracellular to periplasm, no gene assigned.
- Deoxyinosine [periplasm] + H+ [periplasm] => Deoxyinosine [cytosol] + H+ [cytosol]. deoxyinosine transport in via proton symport, periplasmatic, no gene assigned.
- Deleobuvir Glucuronide [extracellular space] <=> Deleobuvir Glucuronide [periplasm]. Deleobuvir Glucuronide diffusion extracellular to periplasm, no gene assigned.
- Deleobuvir Glucuronide [periplasm] + H+ [periplasm] => Deleobuvir Glucuronide [cytosol] + H+ [cytosol]. Glucuronate transport in via proton symport Deleobuvir Glucuronide, periplasmatic, no gene assigned.
- Deleobuvir [cytosol] => Deleobuvir [periplasm]. beta-glucuronidase reaction product export Deleobuvir, periplasmatic, no gene assigned.
- Deleobuvir [extracellular space] <=> Deleobuvir [periplasm]. Deleobuvir diffusion extracellular to periplasm, no gene assigned.
- Dimethylamine [extracellular space] <=> Dimethylamine [periplasm]. Dimethylamine diffusion extracellular to periplasm, no gene assigned.
- Dimethylamine [periplasm] + H+ [periplasm] <=> Dimethylamine [cytosol] + H+ [cytosol]. Dimethylamine transport via proton symport, reversible, periplasmatic, no gene assigned.
- Dimethyl sulfoxide [extracellular space] <=> Dimethyl sulfoxide [periplasm]. Dimethyl sulfoxide diffusion extracellular to periplasm, no gene assigned.
- Dimethyl sulfide [extracellular space] <=> Dimethyl sulfide [periplasm]. Dimethyl sulfide diffusion extracellular to periplasm, no gene assigned.
- 5-O-Desmethyl Donepezil [cytosol] => 5-O-Desmethyl Donepezil [periplasm]. beta-glucuronidase reaction product export 5-O-Desmethyl Donepezil, periplasmatic, no gene assigned.
- 5-O-Desmethyl Donepezil [extracellular space] <=> 5-O-Desmethyl Donepezil [periplasm]. 5-O-Desmethyl Donepezil diffusion extracellular to periplasm, no gene assigned.
- 6-O-Desmethyldonepezil [cytosol] => 6-O-Desmethyldonepezil [periplasm]. beta-glucuronidase reaction product export 6-O-Desmethyldonepezil, periplasmatic, no gene assigned.
- 6-O-Desmethyldonepezil [extracellular space] <=> 6-O-Desmethyldonepezil [periplasm]. 6-O-Desmethyldonepezil diffusion extracellular to periplasm, no gene assigned.
- Donepezil Metabolite M11 [extracellular space] <=> Donepezil Metabolite M11 [periplasm]. Donepezil Metabolite M11 diffusion extracellular to periplasm, no gene assigned.
- Donepezil Metabolite M11 [periplasm] + H+ [periplasm] => Donepezil Metabolite M11 [cytosol] + H+ [cytosol]. Glucuronate transport in via proton symport Donepezil Metabolite M11, periplasmatic, no gene assigned.
- Donepezil Metabolite M12 [extracellular space] <=> Donepezil Metabolite M12 [periplasm]. Donepezil Metabolite M12 diffusion extracellular to periplasm, no gene assigned.
- Donepezil Metabolite M12 [periplasm] + H+ [periplasm] => Donepezil Metabolite M12 [cytosol] + H+ [cytosol]. Glucuronate transport in via proton symport Donepezil Metabolite M12, periplasmatic, no gene assigned.
- Donepezil Metabolite M13 [extracellular space] <=> Donepezil Metabolite M13 [periplasm]. Donepezil Metabolite M13 diffusion extracellular to periplasm, no gene assigned.
- Donepezil Metabolite M13 [periplasm] + H+ [periplasm] => Donepezil Metabolite M13 [cytosol] + H+ [cytosol]. Glucuronate transport in via proton symport Donepezil Metabolite M13, periplasmatic, no gene assigned.
- Donepezil Metabolite M14 [extracellular space] <=> Donepezil Metabolite M14 [periplasm]. Donepezil Metabolite M14 diffusion extracellular to periplasm, no gene assigned.
- Donepezil Metabolite M14 [periplasm] + H+ [periplasm] => Donepezil Metabolite M14 [cytosol] + H+ [cytosol]. Glucuronate transport in via proton symport Donepezil Metabolite M14, periplasmatic, no gene assigned.
- Donepezil Metabolite M9 [cytosol] => Donepezil Metabolite M9 [periplasm]. beta-glucuronidase reaction product export Donepezil Metabolite M9, periplasmatic, no gene assigned.
- Donepezil Metabolite M9 [extracellular space] <=> Donepezil Metabolite M9 [periplasm]. Donepezil Metabolite M9 diffusion extracellular to periplasm, no gene assigned.
- Etravarine Dihydroxylated Glucuronide [extracellular space] <=> Etravarine Dihydroxylated Glucuronide [periplasm]. Etravarine Dihydroxylated Glucuronide diffusion extracellular to periplasm, no gene assigned.
- Etravarine Dihydroxylated Glucuronide [periplasm] + H+ [periplasm] => Etravarine Dihydroxylated Glucuronide [cytosol] + H+ [cytosol]. Glucuronate transport in via proton symport Etravarine Dihydroxylated Glucuronide, periplasmatic, no gene assigned.
- Etravarine Dihydroxylated (M4, M5, M6) [cytosol] => Etravarine Dihydroxylated (M4, M5, M6) [periplasm]. beta-glucuronidase reaction product export Etravarine Dihydroxylated (M4  M5  M6), periplasmatic, no gene assigned.
- Etravarine Dihydroxylated (M4, M5, M6) [extracellular space] <=> Etravarine Dihydroxylated (M4, M5, M6) [periplasm]. Etravarine Dihydroxylated (M4, M5, M6) diffusion extracellular to periplasm, no gene assigned.
- Dihydroxyvoriconazole Glucuronide [extracellular space] <=> Dihydroxyvoriconazole Glucuronide [periplasm]. Dihydroxyvoriconazole Glucuronide diffusion extracellular to periplasm, no gene assigned.
- Dihydroxyvoriconazole Glucuronide [periplasm] + H+ [periplasm] => Dihydroxyvoriconazole Glucuronide [cytosol] + H+ [cytosol]. Glucuronate transport in via proton symport Dihydroxyvoriconazole Glucuronide, periplasmatic, no gene assigned.
- Dihydroxyvoriconazole [cytosol] => Dihydroxyvoriconazole [periplasm]. beta-glucuronidase reaction product export Dihydroxyvoriconazole, periplasmatic, no gene assigned.
- Dihydroxyvoriconazole [extracellular space] <=> Dihydroxyvoriconazole [periplasm]. Dihydroxyvoriconazole diffusion extracellular to periplasm, no gene assigned.
- 2-deoxy-D-ribose [extracellular space] <=> 2-deoxy-D-ribose [periplasm]. 2-deoxy-D-ribose diffusion extracellular to periplasm, no gene assigned.
- ATP [cytosol] + 2-deoxy-D-ribose [periplasm] + H2O [cytosol] => ADP [cytosol] + 2-deoxy-D-ribose [cytosol] + H+ [cytosol] + phosphate [cytosol]. Deoxyribose transport via ABC system, periplasmatic, no gene assigned.
- Deoxyuridine [extracellular space] <=> Deoxyuridine [periplasm]. Deoxyuridine diffusion extracellular to periplasm, no gene assigned.
- Deoxyuridine [periplasm] + H+ [periplasm] => Deoxyuridine [cytosol] + H+ [cytosol]. deoxyuridine transport in via proton symport, periplasmatic, no gene assigned.
- Dextrorphan O-Glucuronide [extracellular space] <=> Dextrorphan O-Glucuronide [periplasm]. Dextrorphan O-Glucuronide diffusion extracellular to periplasm, no gene assigned.
- Dextrorphan O-Glucuronide [periplasm] + H+ [periplasm] => Dextrorphan O-Glucuronide [cytosol] + H+ [cytosol]. Glucuronate transport in via proton symport Dextrorphan O-Glucuronide, periplasmatic, no gene assigned.
- Dextrorphan [cytosol] => Dextrorphan [periplasm]. beta-glucuronidase reaction product export Dextrorphan, periplasmatic, no gene assigned.
- Dextrorphan [extracellular space] <=> Dextrorphan [periplasm]. Dextrorphan diffusion extracellular to periplasm, no gene assigned.
- Efavirenz Glucuronide [extracellular space] <=> Efavirenz Glucuronide [periplasm]. Efavirenz Glucuronide diffusion extracellular to periplasm, no gene assigned.
- Efavirenz Glucuronide [periplasm] + H+ [periplasm] => Efavirenz Glucuronide [cytosol] + H+ [cytosol]. Glucuronate transport in via proton symport Efavirenz Glucuronide, periplasmatic, no gene assigned.
- Efavirenz [cytosol] => Efavirenz [periplasm]. beta-glucuronidase reaction product export Efavirenz, periplasmatic, no gene assigned.
- Efavirenz [extracellular space] <=> Efavirenz [periplasm]. Efavirenz diffusion extracellular to periplasm, no gene assigned.
- Eltrombopag Glucuronide (M2) [extracellular space] <=> Eltrombopag Glucuronide (M2) [periplasm]. Eltrombopag Glucuronide (M2) diffusion extracellular to periplasm, no gene assigned.
- Eltrombopag Glucuronide (M2) [periplasm] + H+ [periplasm] => Eltrombopag Glucuronide (M2) [cytosol] + H+ [cytosol]. Glucuronate transport in via proton symport Eltrombopag Glucuronide (M2), periplasmatic, no gene assigned.
- Eltrombopag M3 (Glucuronide Conjugate) [extracellular space] <=> Eltrombopag M3 (Glucuronide Conjugate) [periplasm]. Eltrombopag M3 (Glucuronide Conjugate) diffusion extracellular to periplasm, no gene assigned.
- Eltrombopag M3 (Glucuronide Conjugate) [periplasm] + H+ [periplasm] => Eltrombopag M3 (Glucuronide Conjugate) [cytosol] + H+ [cytosol]. Glucuronate transport in via proton symport Eltrombopag M3 (Glucuronide Conjugate), periplasmatic, no gene assigned.
- Eltrombopag M4 (Glucuronide Conjugate) [extracellular space] <=> Eltrombopag M4 (Glucuronide Conjugate) [periplasm]. Eltrombopag M4 (Glucuronide Conjugate) diffusion extracellular to periplasm, no gene assigned.
- Eltrombopag M4 (Glucuronide Conjugate) [periplasm] + H+ [periplasm] => Eltrombopag M4 (Glucuronide Conjugate) [cytosol] + H+ [cytosol]. Glucuronate transport in via proton symport Eltrombopag M4 (Glucuronide Conjugate), periplasmatic, no gene assigned.
- Eltrombopag [cytosol] => Eltrombopag [periplasm]. beta-glucuronidase reaction product export Eltrombopag, periplasmatic, no gene assigned.
- Eltrombopag [extracellular space] <=> Eltrombopag [periplasm]. Eltrombopag diffusion extracellular to periplasm, no gene assigned.
- 17beta-estradiol 3-glucosiduronic acid [extracellular space] <=> 17beta-estradiol 3-glucosiduronic acid [periplasm]. 17beta-estradiol 3-glucosiduronic acid diffusion extracellular to periplasm, no gene assigned.
- 17beta-estradiol 3-glucosiduronic acid [periplasm] + H+ [periplasm] => 17beta-estradiol 3-glucosiduronic acid [cytosol] + H+ [cytosol]. Glucuronate transport in via proton symport estradiol-17-glucuronide, periplasmatic, no gene assigned.
- Estradiol c [cytosol] => Estradiol c [periplasm]. beta-glucuronidase reaction product export estradiol, periplasmatic, no gene assigned.
- Estradiol c [extracellular space] <=> Estradiol c [periplasm]. estradiol diffusion extracellular to periplasm, no gene assigned.
- 16-Glucuronide-estriol [extracellular space] <=> 16-Glucuronide-estriol [periplasm]. 16-Glucuronide-estriol diffusion extracellular to periplasm, no gene assigned.
- 16-Glucuronide-estriol [periplasm] + H+ [periplasm] => 16-Glucuronide-estriol [cytosol] + H+ [cytosol]. Glucuronate transport in via proton symport estriol-16-glucuronide, periplasmatic, no gene assigned.
- Estriol c [cytosol] => Estriol c [periplasm]. beta-glucuronidase reaction product export estriol, periplasmatic, no gene assigned.
- Estriol c [extracellular space] <=> Estriol c [periplasm]. estriol diffusion extracellular to periplasm, no gene assigned.
- estrone 3-glucosiduronic acid [extracellular space] <=> estrone 3-glucosiduronic acid [periplasm]. estrone 3-glucosiduronic acid diffusion extracellular to periplasm, no gene assigned.
- estrone 3-glucosiduronic acid [periplasm] + H+ [periplasm] => estrone 3-glucosiduronic acid [cytosol] + H+ [cytosol]. Glucuronate transport in via proton symport Estrone-3-glucuronide, periplasmatic, no gene assigned.
- Estrone cytosol [extracellular space] <=> Estrone cytosol [periplasm]. estrone diffusion extracellular to periplasm, no gene assigned.
- Estrone cytosol [cytosol] => Estrone cytosol [periplasm]. beta-glucuronidase reaction product export estrone, periplasmatic, no gene assigned.
- Ethanolamine [extracellular space] <=> Ethanolamine [periplasm]. etha[c] diffusion extracellular to periplasm, no gene assigned.
- Ethanolamine [periplasm] + H+ [periplasm] => Ethanolamine [cytosol] + H+ [cytosol]. Ethanolamine transport in via proton symport, periplasmatic, no gene assigned.
- ethanesulfonate [extracellular space] <=> ethanesulfonate [periplasm]. ethanesulfonate diffusion extracellular to periplasm, no gene assigned.
- ATP [cytosol] + ethanesulfonate [periplasm] + H2O [cytosol] => ADP [cytosol] + ethanesulfonate [cytosol] + H+ [cytosol] + phosphate [cytosol]. ethanesulfonate transport via ABC system, periplasmatic, no gene assigned.
- Ethanol [extracellular space] <=> Ethanol [periplasm]. ethanol diffusion extracellular to periplasm, no gene assigned.
- Ethanol [periplasm] + H+ [periplasm] <=> Ethanol [cytosol] + H+ [cytosol]. ethanol reversible transport via proton symport, periplasmatic, no gene assigned.
- Ezetimibe Glucuronide [extracellular space] <=> Ezetimibe Glucuronide [periplasm]. Ezetimibe Glucuronide diffusion extracellular to periplasm, no gene assigned.
- Ezetimibe Glucuronide [periplasm] + H+ [periplasm] => Ezetimibe Glucuronide [cytosol] + H+ [cytosol]. Glucuronate transport in via proton symport Ezetimibe Glucuronide, periplasmatic, no gene assigned.
- Ezetimibe [cytosol] => Ezetimibe [periplasm]. beta-glucuronidase reaction product export Ezetimibe, periplasmatic, no gene assigned.
- Ezetimibe [extracellular space] <=> Ezetimibe [periplasm]. Ezetimibe diffusion extracellular to periplasm, no gene assigned.
- formaldehyde [extracellular space] <=> formaldehyde [periplasm]. formaldehyde diffusion extracellular to periplasm, no gene assigned.
- formaldehyde [periplasm] <=> formaldehyde [cytosol]. Free Diffusion, periplasmatic, no gene assigned.
- 5-Fluorocytosine [extracellular space] <=> 5-Fluorocytosine [periplasm]. 5-Fluorocytosine diffusion extracellular to periplasm, no gene assigned.
- 5-Fluorocytosine [periplasm] <=> 5-Fluorocytosine [cytosol]. 5-fluorocytosine transport via Faciliated Diffusion, periplasmatic, no gene assigned.
- Fe2+ [extracellular space] <=> Fe2+ [periplasm]. Fe2+ diffusion extracellular to periplasm, no gene assigned.
- ATP [cytosol] + Fe2+ [periplasm] + H2O [cytosol] => ADP [cytosol] + Fe2+ [cytosol] + H+ [cytosol] + phosphate [cytosol]. iron (II) transport via ABC system, periplasmatic, no gene assigned.
- Fe3+ [extracellular space] <=> Fe3+ [periplasm]. Fe3+ diffusion extracellular to periplasm, no gene assigned.
- ATP [cytosol] + Fe3+ [periplasm] + H2O [cytosol] => ADP [cytosol] + Fe3+ [cytosol] + H+ [cytosol] + phosphate [cytosol]. iron (III) transport via ABC system, periplasmatic (EC 3.6.3.30), no gene assigned.
- Fe3+ [periplasm] => Fe3+ [cytosol]. iron III transport, periplasmatic, no gene assigned.
- Ferrichrome [extracellular space] <=> Ferrichrome [periplasm]. Ferrichrome diffusion extracellular to periplasm, no gene assigned.
- ATP [cytosol] + Ferrichrome [periplasm] + H2O [cytosol] => ADP [cytosol] + Ferrichrome [cytosol] + H+ [cytosol] + phosphate [cytosol]. Ferrichrome transport via ABC module, periplasmatic (EC 3.6.3.34), no gene assigned.
- Folate [cytosol] => Folate [periplasm]. Folate secretion, periplasmatic, no gene assigned.
- Folate [extracellular space] <=> Folate [periplasm]. Folate diffusion extracellular to periplasm, no gene assigned.
- Formate [extracellular space] <=> Formate [periplasm]. Formate diffusion extracellular to periplasm, no gene assigned.
- Formate [periplasm] <=> Formate [cytosol]. formate transport via diffusion, periplasmatic, no gene assigned.
- D-Fructuronate [extracellular space] <=> D-Fructuronate [periplasm]. D-Fructuronate diffusion extracellular to periplasm, no gene assigned.
- D-Fructuronate [periplasm] + H+ [periplasm] <=> D-Fructuronate [cytosol] + H+ [cytosol]. D-fructuronate transport via proton symport, reversible, periplasmatic, no gene assigned.
- D-Fructose [extracellular space] <=> D-Fructose [periplasm]. D-Fructose diffusion extracellular to periplasm, no gene assigned.
- D-Fructose [periplasm] + Phosphoenolpyruvate [cytosol] => D-Fructose 1-phosphate [cytosol] + Pyruvate [cytosol]. D-fructose transport via PEP:Pyr PTS, periplasmatic, no gene assigned.
- L-Fucose 1-phosphate [extracellular space] <=> L-Fucose 1-phosphate [periplasm]. L-Fucose 1-phosphate diffusion extracellular to periplasm, no gene assigned.
- L-Fucose 1-phosphate [periplasm] + 2 phosphate [cytosol] <=> L-Fucose 1-phosphate [cytosol] + 2 phosphate [periplasm]. Fucose 1-phosphate transport via phosphate antiport, periplasmatic, no gene assigned.
- Fumarate [extracellular space] <=> Fumarate [periplasm]. Fumarate diffusion extracellular to periplasm, no gene assigned.
- Fumarate [periplasm] + 2 H+ [periplasm] => Fumarate [cytosol] + 2 H+ [cytosol]. Fumarate transport via proton symport (2 H), periplasmatic, no gene assigned.
- Fumarate [cytosol] <=> Fumarate [periplasm]. Fumarate transport via diffusion, periplasmatic, no gene assigned.
- Fumarate [periplasm] + H+ [periplasm] => Fumarate [cytosol] + H+ [cytosol]. fumarate irreversible transport via symport, periplasmatic, no gene assigned.
- fluvstatin-glucuronide [extracellular space] <=> fluvstatin-glucuronide [periplasm]. fluvstatin-glucuronide diffusion extracellular to periplasm, no gene assigned.
- fluvstatin-glucuronide [periplasm] + H+ [periplasm] => fluvstatin-glucuronide [cytosol] + H+ [cytosol]. Glucuronate transport in via proton symport fluvstatin-glucuronide, periplasmatic, no gene assigned.
- des-isopropyl-dihydro-fluvastatin-tetranor-glucuronide [extracellular space] <=> des-isopropyl-dihydro-fluvastatin-tetranor-glucuronide [periplasm]. des-isopropyl-dihydro-fluvastatin-tetranor-glucuronide diffusion extracellular to periplasm, no gene assigned.
- des-isopropyl-dihydro-fluvastatin-tetranor-glucuronide [periplasm] + H+ [periplasm] => des-isopropyl-dihydro-fluvastatin-tetranor-glucuronide [cytosol] + H+ [cytosol]. Glucuronate transport in via proton symport des-isopropyl-dihydro-fluvastatin-tetranor-glucuronide, periplasmatic, no gene assigned.
- des-isopropyl-dihydro-fluvastatin-tetranor [cytosol] => des-isopropyl-dihydro-fluvastatin-tetranor [periplasm]. beta-glucuronidase reaction product export des-isopropyl-dihydro-fluvastatin-tetranor, periplasmatic, no gene assigned.
- des-isopropyl-dihydro-fluvastatin-tetranor [extracellular space] <=> des-isopropyl-dihydro-fluvastatin-tetranor [periplasm]. des-isopropyl-dihydro-fluvastatin-tetranor diffusion extracellular to periplasm, no gene assigned.
- fluvastatin [cytosol] => fluvastatin [periplasm]. beta-glucuronidase reaction product export fluvastatin, periplasmatic, no gene assigned.
- fluvastatin [extracellular space] <=> fluvastatin [periplasm]. fluvastatin diffusion extracellular to periplasm, no gene assigned.
- D-Glucose 6-phosphate [extracellular space] <=> D-Glucose 6-phosphate [periplasm]. D-Glucose 6-phosphate diffusion extracellular to periplasm, no gene assigned.
- D-Glucose 6-phosphate [periplasm] + 2 phosphate [cytosol] => D-Glucose 6-phosphate [cytosol] + 2 phosphate [periplasm]. Glucose-6-phosphate transport via phosphate antiport, periplasmatic, no gene assigned.
- D-Galactonate [extracellular space] <=> D-Galactonate [periplasm]. D-Galactonate diffusion extracellular to periplasm, no gene assigned.
- D-Galactonate [periplasm] + H+ [periplasm] <=> D-Galactonate [cytosol] + H+ [cytosol]. D-galactonate transport via proton symport, reversible, periplasmatic, no gene assigned.
- D-Galactarate [extracellular space] <=> D-Galactarate [periplasm]. D-Galactarate diffusion extracellular to periplasm, no gene assigned.
- D-Galactarate [periplasm] + H+ [periplasm] <=> D-Galactarate [cytosol] + H+ [cytosol]. galactarate transport in via proton symport, periplasmatic, no gene assigned.
- galactitol [extracellular space] <=> galactitol [periplasm]. galactitol diffusion extracellular to periplasm, no gene assigned.
- galactitol [periplasm] + Phosphoenolpyruvate [cytosol] => Galactitol 1-phosphate [cytosol] + Pyruvate [cytosol]. Galactitol transport via PEP:Pyr PTS, periplasmatic, no gene assigned.
- D-Galacturonate [cytosol] + H+ [cytosol] <=> D-Galacturonate [periplasm] + H+ [periplasm]. galacturonate transport in via proton symport, periplasmatic, no gene assigned.
- D-Galacturonate [extracellular space] <=> D-Galacturonate [periplasm]. D-Galacturonate diffusion extracellular to periplasm, no gene assigned.
- D-Galactose [extracellular space] <=> D-Galactose [periplasm]. D-Galactose diffusion extracellular to periplasm, no gene assigned.
- ATP [cytosol] + D-Galactose [periplasm] + H2O [cytosol] => ADP [cytosol] + D-Galactose [cytosol] + H+ [cytosol] + phosphate [cytosol]. D-galactose transport via ABC system, periplasmatic (EC 3.6.3.17), no gene assigned.
- D-Galactose [periplasm] <=> D-Galactose [cytosol]. Galactose Transport (Uniport), periplasmatic, no gene assigned.
- D-Galactose [periplasm] + 2 H+ [periplasm] => D-Galactose [cytosol] + 2 H+ [cytosol]. D-Galactose Transport via Proton Symport, periplasmatic, no gene assigned.
- D-Glucosamine [extracellular space] <=> D-Glucosamine [periplasm]. D-Glucosamine diffusion extracellular to periplasm, no gene assigned.
- D-Glucosamine [periplasm] + Phosphoenolpyruvate [cytosol] => D-Glucosamine 6-phosphate [cytosol] + Pyruvate [cytosol]. D-glucosamine transport via PEP:Pyr PTS, periplasmatic, no gene assigned.
- gamma-butyrobetaine [cytosol] => gamma-butyrobetaine [periplasm]. gamma-butyrobetaine transport, periplasmatic, no gene assigned.
- glycocholate [extracellular space] <=> glycocholate [periplasm]. Glycocholate diffusion extracellular to periplasm, no gene assigned.
- glucuronide-conjugate of 3-methoxy-acetaminophen [extracellular space] <=> glucuronide-conjugate of 3-methoxy-acetaminophen [periplasm]. glucuronide-conjugate of 3-methoxy-acetaminophen diffusion extracellular to periplasm, no gene assigned.
- glucuronide-conjugate of 3-methoxy-acetaminophen [periplasm] + H+ [periplasm] => glucuronide-conjugate of 3-methoxy-acetaminophen [cytosol] + H+ [cytosol]. Glucuronate transport in via proton symport glucuronide-conjugate of 3-methoxy-acetaminophen, periplasmatic, no gene assigned.
- D-gluconate [extracellular space] <=> D-gluconate [periplasm]. D-gluconate diffusion extracellular to periplasm, no gene assigned.
- D-gluconate [periplasm] + H+ [periplasm] <=> D-gluconate [cytosol] + H+ [cytosol]. D-gluconate transport via proton symport, reversible, periplasmatic, no gene assigned.
- D-glucarate(2-) [extracellular space] <=> D-glucarate(2-) [periplasm]. D-glucarate(2-) diffusion extracellular to periplasm, no gene assigned.
- D-glucarate(2-) [periplasm] + H+ [periplasm] <=> D-glucarate(2-) [cytosol] + H+ [cytosol]. glucarate transport in via proton symport, periplasmatic, no gene assigned.
- D-glucuronate [extracellular space] <=> D-glucuronate [periplasm]. D-glucuronate diffusion extracellular to periplasm, no gene assigned.
- D-glucuronate [periplasm] + H+ [periplasm] <=> D-glucuronate [cytosol] + H+ [cytosol]. glucuronate transport in via proton symport, periplasmatic, no gene assigned.
- D-glucose [extracellular space] <=> D-glucose [periplasm]. D-glucose diffusion extracellular to periplasm, no gene assigned.
- ATP [cytosol] + D-glucose [periplasm] + H2O [cytosol] => ADP [cytosol] + D-glucose [cytosol] + H+ [cytosol] + phosphate [cytosol]. D-glucose transport via ABC system, periplasmatic (EC 3.6.3.17), no gene assigned.
- D-glucose [periplasm] + Phosphoenolpyruvate [cytosol] => D-Glucose 6-phosphate [cytosol] + Pyruvate [cytosol]. D-glucose transport via PEP:Pyr PTS, periplasmatic, no gene assigned.
- L-glutamine [extracellular space] <=> L-glutamine [periplasm]. L-glutamine diffusion extracellular to periplasm, no gene assigned.
- ATP [cytosol] + L-glutamine [periplasm] + H2O [cytosol] => ADP [cytosol] + L-glutamine [cytosol] + H+ [cytosol] + phosphate [cytosol]. L-glutamine transport via ABC system, periplasmatic (EC 3.6.3.21), no gene assigned.
- L-glutamine [periplasm] + H+ [periplasm] <=> L-glutamine [cytosol] + H+ [cytosol]. L-glutamine reversible transport via proton symport, periplasmatic, no gene assigned.
- Galantamine Glucuronide [extracellular space] <=> Galantamine Glucuronide [periplasm]. Galantamine Glucuronide diffusion extracellular to periplasm, no gene assigned.
- Galantamine Glucuronide [periplasm] + H+ [periplasm] => Galantamine Glucuronide [cytosol] + H+ [cytosol]. Glucuronate transport in via proton symport Galantamine Glucuronide, periplasmatic, no gene assigned.
- Galantamine [cytosol] => Galantamine [periplasm]. beta-glucuronidase reaction product export Galantamine, periplasmatic, no gene assigned.
- Galantamine [extracellular space] <=> Galantamine [periplasm]. Galantamine diffusion extracellular to periplasm, no gene assigned.
- L-glutamate [extracellular space] <=> L-glutamate [periplasm]. L-glutamate diffusion extracellular to periplasm, no gene assigned.
- ATP [cytosol] + L-glutamate [periplasm] + H2O [cytosol] => ADP [cytosol] + L-glutamate [cytosol] + H+ [cytosol] + phosphate [cytosol]. L-glutamate transport via ABC system, periplasmatic (EC 3.6.3.21), no gene assigned.
- L-glutamate [periplasm] + H+ [periplasm] => L-glutamate [cytosol] + H+ [cytosol]. L-glutamate transport in via proton symport, periplasmatic, no gene assigned.
- L-glutamate [periplasm] + Sodium [periplasm] => L-glutamate [cytosol] + Sodium [cytosol]. Major Facilitator (Mfs) Tcdb:2.A.18.6.3, periplasmatic, no gene assigned.
- Glycyl-L-asparagine [extracellular space] <=> Glycyl-L-asparagine [periplasm]. Glycyl-L-asparagine diffusion extracellular to periplasm, no gene assigned.
- ATP [cytosol] + Glycyl-L-asparagine [periplasm] + H2O [cytosol] => ADP [cytosol] + Glycyl-L-asparagine [cytosol] + H+ [cytosol] + phosphate [cytosol]. Glycyl-L-asparagine transport via ABC system, periplasmatic, no gene assigned.
- Glycyl-L-aspartate [extracellular space] <=> Glycyl-L-aspartate [periplasm]. Glycyl-L-aspartate diffusion extracellular to periplasm, no gene assigned.
- ATP [cytosol] + Glycyl-L-aspartate [periplasm] + H2O [cytosol] => ADP [cytosol] + Glycyl-L-aspartate [cytosol] + H+ [cytosol] + phosphate [cytosol]. Glycyl-L-aspartate transport via ABC system, periplasmatic, no gene assigned.
- glycine betaine [extracellular space] <=> glycine betaine [periplasm]. glycine betaine diffusion extracellular to periplasm, no gene assigned.